Nucleotides and nucleic acids in an organism or community that the file does not name
Subsystem of 868_or_mb1_mdr_rdr_dp_mb2_lib_bz_fix (JorgeAEP/JorgeEspejel_MasterThesis), a genome-scale metabolic model of an organism or community that the file does not name. It holds 6 reactions and 3 genes.
The model file names no subsystems; reactions are grouped by the subsystem or pathway that their identifiers have in BiGG, VMH, KEGG or MetaCyc, so a group may be only a fragment of its pathway.

1. 3  nucleotidase  3  AMP (3NUCLE1), EC 3.1.3.6
   3 AMP + H2O ⇌ Adenosine + Phosphate  (cytosol)
   Genes: NCJNGA_02999

2. 3  nucleotidase  3  UMP (3NUCLE2), EC 3.1.3.6
   3 UMP + H2O ⇌ Phosphate + Uridine  (cytosol)
   Genes: NCJNGA_02999

3. 3  nucleotidase  3  cMP (3NUCLE3), EC 3.1.3.6
   3 CMP + H2O ⇌ Cytidine + Phosphate  (cytosol)
   Genes: NCJNGA_02999

4. 3  nucleotidase  guanosine 3  phosphate (3NUCLE4), EC 3.1.3.6
   Guanosine 3 phosphate + H2O ⇌ Guanosine + Phosphate  (cytosol)
   Genes: NCJNGA_02999

5. Deoxycytidine kinase (ADADir), EC 2.7.1.145, 2.7.1.213, 2.7.1.74
   ATP + Deoxycytidine → ADP + DCMP + H+  (cytosol)
   Genes: NCJNGA_02725

6. Uricase (URIC), EC 1.7.3.3
   2 H2O + O2 + Urate → Allantoin + CO2 + Hydrogen peroxide  (cytosol)
   Genes: NCJNGA_00825